Cardiolipin Biosynthesis CL(a-13:0/i-19:0/a-17:0/a-25:0) (SMP0047572, PW048478)

Organism: Homo sapiens
Category: Disease

Summary:
Cardiolipin (CL) is an important component of the inner mitochondrial membrane where it constitutes about 20% of the total lipid composition. It is essential for the optimal function of numerous enzymes that are involved in mitochondrial energy metabolism. (Wikipedia) Cardiolipin biosynthesis occurs mainly in the mitochondria, but there also exists an alternative synthesis route for CDP-diacylglycerol that takes place in the endoplasmic reticulum. This second route may supplement this pathway. All membrane-localized enzymes are coloured dark green in the image. First, dihydroxyacetone phosphate (or glycerone phosphate) from glycolysis is used by the cytosolic enzyme glycerol-3-phosphate dehydrogenase [NAD(+)] to synthesize sn-glycerol 3-phosphate. Second, the mitochondrial outer membrane enzyme glycerol-3-phosphate acyltransferase esterifies an acyl-group to the sn-1 position of sn-glycerol 3-phosphate to form 1-acyl-sn-glycerol 3-phosphate (lysophosphatidic acid or LPA). Third, the enzyme 1-acyl-sn-glycerol-3-phosphate acyltransferase converts LPA into phosphatidic acid (PA or 1,2-diacyl-sn-glycerol 3-phosphate) by esterifying an acyl-group to the sn-2 position of the glycerol backbone. PA is then transferred to the inner mitochondrial membrane to continue cardiolipin synthesis. Fourth, magnesium-dependent phosphatidate cytidylyltransferase catalyzes the conversion of PA into CDP-diacylglycerol. Fifth, CDP-diacylglycerol--glycerol-3-phosphate 3-phosphatidyltransferase synthesizes phosphatidylglycerophosphate (PGP). Sixth, phosphatidylglycerophosphatase and protein-tyrosine phosphatase dephosphorylates PGP to form phosphatidylglycerol (PG). Last, cardiolipin synthase catalyzes the synthesis of cardiolipin by transferring a phosphatidyl group from a second CDP-diacylglycerol to PG. It requires a divalent metal cation cofactor. Newly synthesized cardiolipins undergo remodeling, a process carried out by the enzyme tafazzin. A mutated tafazzin gene disrupts this post-synthetic remodeling and causes Barth syndrome (BTHS), an X-linked human disease (PMID: 16973164). BTHS patients seem to lack acyl specificity and consequently, many potential cardiolipin species can exist (PMID: 16226238).

Proteins:
Phosphatidate cytidylyltransferase 2 (CDS2, O95674); Cardiolipin synthase (CRLS1, Q9UJA2); CDP-diacylglycerol--glycerol-3-phosphate 3-phosphatidyltransferase, mitochondrial (PGS1, Q32NB8); Glycerol-3-phosphate acyltransferase 1, mitochondrial (GPAM, Q9HCL2); Glycerol-3-phosphate dehydrogenase [NAD(+)], cytoplasmic (GPD1, P21695); Phosphatidylglycerophosphatase and protein-tyrosine phosphatase 1 (PTPMT1, Q8WUK0); 1-acyl-sn-glycerol-3-phosphate acyltransferase epsilon (AGPAT5, Q9NUQ2)

Metabolites:
Anteisotridecanoyl-CoA; CDP-DG(a-13:0/i-19:0); CDP-DG(a-17:0/a-25:0); CL(a-13:0/i-19:0/a-17:0/a-25:0); Coenzyme A; Cytidine monophosphate; Cytidine triphosphate; Dihydroxyacetone phosphate; Glycerol 3-phosphate; Hydrogen Ion; Isononadecanoyl-CoA; LPA(a-13:0/0:0); NAD; NADH; PA(a-13:0/i-19:0); PG(a-13:0/i-19:0); PGP(a-13:0/i-19:0); Phosphate; Pyrophosphate; Water

Steps:
1. NADH + Dihydroxyacetone phosphate + Hydrogen Ion => NAD + Glycerol 3-phosphate; catalyst: Glycerol-3-phosphate dehydrogenase [NAD(+)], cytoplasmic (GPD1)
2. Anteisotridecanoyl-CoA + Glycerol 3-phosphate => Coenzyme A + LPA(a-13:0/0:0); catalyst: Glycerol-3-phosphate acyltransferase 1, mitochondrial (GPAM)
3. LPA(a-13:0/0:0) + Isononadecanoyl-CoA => Coenzyme A + PA(a-13:0/i-19:0); catalyst: 1-acyl-sn-glycerol-3-phosphate acyltransferase epsilon (AGPAT5)
4. Cytidine triphosphate + PA(a-13:0/i-19:0) => CDP-DG(a-13:0/i-19:0) + Pyrophosphate; catalyst: Phosphatidate cytidylyltransferase 2 (CDS2); EC 2.7.7.41
5. CDP-DG(a-13:0/i-19:0) + Glycerol 3-phosphate => Cytidine monophosphate + PGP(a-13:0/i-19:0); catalyst: CDP-diacylglycerol--glycerol-3-phosphate 3-phosphatidyltransferase, mitochondrial (PGS1); EC 2.7.8.5
6. Water + PGP(a-13:0/i-19:0) => PG(a-13:0/i-19:0) + Phosphate; catalyst: Phosphatidylglycerophosphatase and protein-tyrosine phosphatase 1 (PTPMT1)
7. PG(a-13:0/i-19:0) + CDP-DG(a-17:0/a-25:0) => Cytidine monophosphate + CL(a-13:0/i-19:0/a-17:0/a-25:0); catalyst: Cardiolipin synthase (CRLS1)

Linked pathways:
Glycolysis via Dihydroxyacetone phosphate

References:
PMID 16678169, PMID 21173190, PMID 22409430, PMID 18238778, PMID 16460752, PMID 24549054, PMID 7772607, PMID 14702039, PMID 17974005